Metabolic pathways - Acinetobacter wuhouensis (part 5 of 7)
KEGG pathway awu01100
Organism: Acinetobacter wuhouensis (Prokaryotes > Bacteria > other Gammaproteobacteria > Acinetobacter)
Genes are placed on KEGG's reference pathway by orthology. The organism may not use every step.

C1-unit interconversion, prokaryotes (module M00140, partly present)
Step 3: 5,10-Methenyltetrahydrofolate <=> 10-Formyltetrahydrofolate. 5,10-Methenyltetrahydrofolate + H2O <=> 10-Formyltetrahydrofolate + H+ (R01655, EC 3.5.4.9). Catalysed by methylenetetrahydrofolate dehydrogenase (NADP+) / methenyltetrahydrofolate cyclohydrolase: folD.
Step 4: 10-Formyltetrahydrofolate <=> Tetrahydrofolate. Reaction R00943. No gene is listed for this step.

Isoleucine biosynthesis, pyruvate => 2-oxobutanoate (module M00535, partly present)
Step 1: Pyruvate <=> (R)-2-Methylmalate. Reaction R07399. No gene is listed for this step.
Step 2: (R)-2-Methylmalate <=> 2-Methylmaleate. (R)-2-Methylmalate <=> 2-Methylmaleate + H2O (R03896, EC 4.2.1.35). Catalysed by 3-isopropylmalate/(R)-2-methylmalate dehydratase large subunit: leuC; 3-isopropylmalate/(R)-2-methylmalate dehydratase small subunit: leuD.
Step 3: 2-Methylmaleate <=> D-erythro-3-Methylmalate. 2-Methylmaleate + H2O <=> D-erythro-3-Methylmalate (R03898, EC 4.2.1.35). Catalysed by 3-isopropylmalate/(R)-2-methylmalate dehydratase large subunit: leuC; 3-isopropylmalate/(R)-2-methylmalate dehydratase small subunit: leuD.
Step 4: D-erythro-3-Methylmalate <=> 2-Oxobutanoate. 2-Oxobutanoate + CO2 + NADH + H+ <=> D-erythro-3-Methylmalate + NAD+ (R00994, EC 1.1.1.85). Catalysed by 3-isopropylmalate dehydrogenase: leuB.

Assimilatory nitrate reduction, nitrate => ammonia (module M00531, partly present)
Step 1: Nitrate <=> Nitrite. Nitrite + Acceptor + H2O <=> Nitrate + Reduced acceptor (R00798, EC 1.7.99.-). Catalysed by assimilatory nitrate reductase catalytic subunit: BEN71_06700.
Step 2: Nitrite <=> Ammonia. Ammonia + 3 NAD+ + 2 H2O <=> Nitrite + 3 NADH + 3 H+ (R00787, EC 1.7.1.15, 1.7.1.4). Catalysed by nitrite reductase (NADH) large subunit: BEN71_06690; nitrite reductase [NAD(P)H] large subunit: nirD (BEN71_06695). Alternatively: Ammonia + 3 NADP+ + 2 H2O <=> Nitrite + 3 NADPH + 3 H+ (R00789, EC 1.7.1.4). Catalysed by nitrite reductase [NAD(P)H] large subunit: nirD.

Fatty acid biosynthesis, initiation (module M00082, partly present)
Step 1: Acetyl-CoA <=> Malonyl-CoA. ATP + Acetyl-CoA + HCO3- <=> ADP + Orthophosphate + Malonyl-CoA (R00742, EC 6.4.1.2). Catalysed by acetyl-CoA carboxylase, biotin carboxylase subunit: accC (BEN71_09330); acetyl-CoA carboxylase carboxyl transferase subunit alpha: BEN71_04105; acetyl-CoA carboxylase carboxyl transferase subunit beta: BEN71_15365; acetyl-CoA carboxylase biotin carboxyl carrier protein: BEN71_09335.
Step 2: Malonyl-CoA <=> Malonyl-[acyl-carrier protein]. Malonyl-CoA + Acyl-carrier protein <=> CoA + Malonyl-[acyl-carrier protein] (R01626, EC 2.3.1.39). Catalysed by [acyl-carrier-protein] S-malonyltransferase: fabD (BEN71_04275), mdcH (BEN71_18320).
Step 3: From the substrate of step 1: Acetyl-CoA <=> Acetyl-[acyl-carrier protein]. Reaction R01624. No gene is listed for this step.
Step 4: Acetyl-[acyl-carrier protein] + Malonyl-[acyl-carrier protein] <=> Acetoacetyl-[acp]. Reaction R04355 (BEN71_04885), as in step 1 of module M00083.

Guanine ribonucleotide degradation, GMP => Urate (module M00959, partly present)
Step 1: GMP <=> Guanosine. GMP + H2O <=> Guanosine + Orthophosphate (R01227, EC 3.1.3.5, 3.1.3.-). Catalysed by 5'/3'-nucleotidase: surE; 5'-nucleotidase / UDP-sugar diphosphatase: BEN71_18835; GMP/IMP 5'-nucleotidase: BEN71_09255.
Step 2: Guanosine <=> Guanine. Guanosine + Orthophosphate <=> Guanine + alpha-D-Ribose 1-phosphate (R02147, EC 2.4.2.1). Catalysed by purine-nucleoside/S-methyl-5'-thioadenosine phosphorylase / adenosine deaminase: pgeF; purine/pyrimidine-nucleoside phosphorylase: BEN71_02110, BEN71_10725.
Step 3: Guanine <=> Xanthine. Guanine + H2O <=> Xanthine + Ammonia (R01676, EC 3.5.4.3). Catalysed by guanine deaminase: BEN71_08820, guaD (BEN71_19030).
Step 4: Xanthine <=> Urate. Reaction R02103 or R02107. No gene is listed for this step.

C10-C20 isoprenoid biosynthesis, bacteria (module M00364, partly present)
Step 1: Dimethylallyl diphosphate + Isopentenyl diphosphate <=> Geranyl diphosphate. Dimethylallyl diphosphate + Isopentenyl diphosphate <=> Diphosphate + Geranyl diphosphate (R01658, EC 2.5.1.1). Catalysed by farnesyl diphosphate synthase: BEN71_05055.
Step 2: Geranyl diphosphate + Isopentenyl diphosphate <=> trans,trans-Farnesyl diphosphate. Geranyl diphosphate + Isopentenyl diphosphate <=> Diphosphate + trans,trans-Farnesyl diphosphate (R02003, EC 2.5.1.10). Catalysed by farnesyl diphosphate synthase: BEN71_05055.
Step 3: trans,trans-Farnesyl diphosphate + Isopentenyl diphosphate <=> Geranylgeranyl diphosphate. Reaction R02061. No gene is listed for this step.

Acylglycerol degradation (module M00098, partly present)
Step 1: Triacylglycerol <=> 1,2-Diacyl-sn-glycerol. Triacylglycerol + H2O <=> 1,2-Diacyl-sn-glycerol + Fatty acid (R02250, EC 3.1.1.3). Catalysed by triacylglycerol lipase: BEN71_02375, BEN71_02380, BEN71_02385.
Step 2: 1,2-Diacyl-sn-glycerol <=> 1-Acylglycerol. 1,2-Diacyl-sn-glycerol + H2O <=> 1-Acylglycerol + Fatty acid (R02687, EC 3.1.1.3). Catalysed by triacylglycerol lipase: BEN71_02375, BEN71_02380, BEN71_02385.
Step 3: 1-Acylglycerol <=> Glycerol. Reaction R01351. No gene is listed for this step.

UDP-Glc biosynthesis, Glc => UDP-Glc (module M00549, partly present)
Step 1: alpha-D-Glucose <=> alpha-D-Glucose 6-phosphate. Reaction R01786 or R02189. No gene is listed for this step.
Step 2: alpha-D-Glucose 6-phosphate <=> D-Glucose 1-phosphate. D-Glucose 1-phosphate <=> alpha-D-Glucose 6-phosphate (R00959, EC 5.4.2.2). Catalysed by phosphomannomutase / phosphoglucomutase: BEN71_14565.
Step 3: D-Glucose 1-phosphate <=> UDP-glucose. UTP + D-Glucose 1-phosphate <=> Diphosphate + UDP-glucose (R00289, EC 2.7.7.9). Catalysed by UTP--glucose-1-phosphate uridylyltransferase: galU (BEN71_18410).

UDP-GalNAcA biosynthesis, UDP-GlcNAc => UDP-GalNAcA (module M01036, partly present)
Step 1: UDP-N-acetyl-alpha-D-glucosamine <=> UDP-N-acetyl-2-amino-2-deoxy-D-glucuronate. UDP-N-acetyl-alpha-D-glucosamine + 2 NAD+ + H2O <=> UDP-N-acetyl-2-amino-2-deoxy-D-glucuronate + 2 NADH + 2 H+ (R00421, EC 1.1.1.136). Catalysed by UDP-N-acetyl-D-glucosamine/UDP-N-acetyl-D-galactosamine dehydrogenase: tviB (BEN71_02270).
Step 2: UDP-N-acetyl-2-amino-2-deoxy-D-glucuronate <=> UDP-N-acetyl-D-galactosaminuronic acid. Reaction R08706. No gene is listed for this step.
Step 3: From the substrate of step 1: UDP-N-acetyl-alpha-D-glucosamine <=> UDP-N-acetyl-D-galactosamine. Reaction R00418. No gene is listed for this step.
Step 4: UDP-N-acetyl-D-galactosamine <=> UDP-N-acetyl-D-galactosaminuronic acid. UDP-N-acetyl-D-galactosamine + 2 NAD+ + H2O <=> UDP-N-acetyl-D-galactosaminuronic acid + 2 NADH + 2 H+ (R06894, EC 1.1.1.-). Catalysed by UDP-N-acetyl-D-glucosamine/UDP-N-acetyl-D-galactosamine dehydrogenase: tviB.

Dimethylsulfoniopropionate (DMSP) degradation, demethylation pathway, DMSP => methanethiol (module M00990, partly present)
Step 1: S,S-Dimethyl-beta-propiothetin <=> 3-(Methylthio)propanoate. Reaction R10333. No gene is listed for this step.
Step 2: 3-(Methylthio)propanoate <=> 3-(Methylthio)propanoyl-CoA. ATP + 3-(Methylthio)propanoate + CoA <=> AMP + Diphosphate + 3-(Methylthio)propanoyl-CoA (R10820, EC 6.2.1.44). Catalysed by 3-(methylthio)propionyl---CoA ligase: BEN71_03965, BEN71_12055.
Step 3: 3-(Methylthio)propanoyl-CoA <=> 3-(Methylthio)acryloyl-CoA. 3-(Methylthio)propanoyl-CoA + Acceptor <=> 3-(Methylthio)acryloyl-CoA + Reduced acceptor (R11130, EC 1.3.99.41). Catalysed by 3-(methylsulfanyl)propanoyl-CoA dehydrogenase: BEN71_03955, BEN71_03960, BEN71_07965, BEN71_16835.
Step 4: 3-(Methylthio)acryloyl-CoA <=> Methanethiol + Acetaldehyde. Reaction R10936. No gene is listed for this step.

Further reactions
* (25R)-3alpha,7alpha,12alpha-Trihydroxy-5beta-cholestan-26-oyl-CoA <=> (25S)-3alpha,7alpha,12alpha-Trihydroxy-5beta-cholestan-26-oyl-CoA (R08734, EC 5.1.99.4). Catalysed by alpha-methylacyl-CoA racemase: BEN71_15415.
* (25R)-3alpha,7alpha-Dihydroxy-5beta-cholestanoyl-CoA <=> (25S)-3alpha,7alpha-Dihydroxy-5beta-cholestanoyl-CoA (R08739, EC 5.1.99.4). Catalysed by alpha-methylacyl-CoA racemase: BEN71_15415.
* 3-Hydroxypropionyl-CoA <=> Propenoyl-CoA. 3-Hydroxypropionyl-CoA <=> Propenoyl-CoA + H2O (R03045, EC 4.2.1.17). Catalysed by enoyl-CoA hydratase: BEN71_13040; 3-hydroxyacyl-CoA dehydrogenase / enoyl-CoA hydratase / 3-hydroxybutyryl-CoA epimerase: BEN71_15395; 3-hydroxyacyl-CoA dehydrogenase / enoyl-CoA hydratase / 3-hydroxybutyryl-CoA epimerase / enoyl-CoA isomerase: fadB.
* 2-Hydroxymuconate semialdehyde <=> 2-Hydroxy-2,4-pentadienoate. 2-Hydroxy-2,4-pentadienoate + Formate <=> 2-Hydroxymuconate semialdehyde + H2O (R02604, EC 3.7.1.9). Catalysed by 2-hydroxymuconate-semialdehyde hydrolase: BEN71_02710.
* 2-Hydroxy-5-methyl-cis,cis-muconic semialdehyde <=> 2-Hydroxy-cis-hex-2,4-dienoate. 2-Hydroxy-5-methyl-cis,cis-muconic semialdehyde + H2O <=> Formate + 2-Hydroxy-cis-hex-2,4-dienoate (R05865, EC 3.7.1.9). Catalysed by 2-hydroxymuconate-semialdehyde hydrolase: BEN71_02710.
* 4-Hydroxy-2-oxohexanoic acid <=> Pyruvate + Propanal. Propanal + Pyruvate <=> 4-Hydroxy-2-oxohexanoic acid (R05298, EC 4.1.3.43). Catalysed by 4-hydroxy-2-oxovalerate/4-hydroxy-2-oxohexanoate aldolase: dmpG.
* Propanal <=> Propanoyl-CoA. Propanal + NAD+ + CoA <=> Propanoyl-CoA + NADH + H+ (R09097, EC 1.2.1.87). Catalysed by acetaldehyde/propanal dehydrogenase: BEN71_02685.
* 3-Oxo-OPC8-CoA <=> OPC6-CoA. OPC6-CoA + Acetyl-CoA <=> CoA + 3-Oxo-OPC8-CoA (R07891, EC 2.3.1.16). Catalysed by acetyl-CoA acyltransferase: fadA, fadI.
* 3-Oxo-OPC6-CoA <=> OPC4-CoA. OPC4-CoA + Acetyl-CoA <=> CoA + 3-Oxo-OPC6-CoA (R07895, EC 2.3.1.16). Catalysed by acetyl-CoA acyltransferase: fadA, fadI.
* 3-Oxo-OPC4-CoA <=> (+)-7-Isojasmonic acid CoA. (+)-7-Isojasmonic acid CoA + Acetyl-CoA <=> CoA + 3-Oxo-OPC4-CoA (R07899, EC 2.3.1.16). Catalysed by acetyl-CoA acyltransferase: fadA, fadI.
* 2-Oxoglutarate <=> L-Glutamate. L-Glutamate + NADP+ + H2O <=> 2-Oxoglutarate + Ammonia + NADPH + H+ (R00248, EC 1.4.1.13, 1.4.1.4). Catalysed by glutamate dehydrogenase (NADP+): BEN71_13555; glutamate synthase (NADPH) large chain: BEN71_17220; glutamate synthase (NADPH) small chain: BEN71_17215.
* D-Erythrose 4-phosphate + Glycerone phosphate <=> Sedoheptulose 1,7-bisphosphate. Sedoheptulose 1,7-bisphosphate <=> Glycerone phosphate + D-Erythrose 4-phosphate (R01829, EC 4.1.2.13). Catalysed by fructose-bisphosphate aldolase, class II: BEN71_10580.
* 5'-Methylthioadenosine <=> 5-Methylthio-D-ribose. 5'-Methylthioadenosine + H2O <=> Adenine + 5-Methylthio-D-ribose (R01401, EC 3.2.2.9). Catalysed by adenosylhomocysteine nucleosidase: BEN71_18695.
* 5'-Methylthioadenosine <=> S-Methyl-5-thio-D-ribose 1-phosphate. 5'-Methylthioadenosine + Orthophosphate <=> Adenine + S-Methyl-5-thio-D-ribose 1-phosphate (R01402, EC 2.4.2.28). Catalysed by purine-nucleoside/S-methyl-5'-thioadenosine phosphorylase / adenosine deaminase: pgeF.
* 4-Methylthio-2-oxobutanoic acid <=> L-Methionine. 4-Methylthio-2-oxobutanoic acid + L-Glutamate <=> L-Methionine + 2-Oxoglutarate (R07396, EC 2.6.1.57). Catalysed by aromatic-amino-acid transaminase: BEN71_09765.
* 5-Oxopentanoate <=> Glutarate. 5-Oxopentanoate + NAD+ + H2O <=> Glutarate + NADH + H+ (R02401, EC 1.2.1.20). Catalysed by succinate-semialdehyde dehydrogenase / glutarate-semialdehyde dehydrogenase: BEN71_08215.
* Glutarate <=> Glutaryl-CoA. Glutarate + Succinyl-CoA <=> Glutaryl-CoA + Succinate (R13035, EC 2.8.3.-). Catalysed by glutaryl-CoA transferase: BEN71_09390.
* Glutaryl-CoA <=> Crotonoyl-CoA. Glutaryl-CoA + Electron-transferring flavoprotein <=> Crotonoyl-CoA + Reduced electron-transferring flavoprotein + CO2 (R02488, EC 1.3.8.6). Catalysed by glutaryl-CoA dehydrogenase: BEN71_09380.
* 2-Phosphoglycolate <=> Glycolate. 2-Phosphoglycolate + H2O <=> Glycolate + Orthophosphate (R01334, EC 3.1.3.18). Catalysed by phosphoglycolate phosphatase: BEN71_01720, BEN71_02675, BEN71_04830.
* Hydroxypyruvate <=> D-Glycerate. D-Glycerate + NADP+ <=> Hydroxypyruvate + NADPH + H+ (R01392, EC 1.1.1.79, 1.1.1.81). Catalysed by glyoxylate/hydroxypyruvate/2-ketogluconate reductase: BEN71_12040.
* Glycine <=> Ammonia. Glycine + Tetrahydrofolate + NAD+ <=> 5,10-Methylenetetrahydrofolate + Ammonia + CO2 + NADH + H+ (R01221, EC 1.4.1.27). Catalysed by dihydrolipoyl dehydrogenase: BEN71_03300, lpdA; glycine cleavage system H protein: gcvH (BEN71_10025).
* Uridine <=> alpha-D-Ribose 1-phosphate. Uridine + Orthophosphate <=> Uracil + alpha-D-Ribose 1-phosphate (R01876, EC 2.4.2.2). Catalysed by purine/pyrimidine-nucleoside phosphorylase: BEN71_02110, BEN71_10725.
* Demethylmenaquinol <=> Menaquinol. Demethylmenaquinol + S-Adenosyl-L-methionine <=> Menaquinol + S-Adenosyl-L-homocysteine (R09736, EC 2.1.1.163). Catalysed by demethylmenaquinone methyltransferase / 2-methoxy-6-polyprenyl-1,4-benzoquinol methylase: ubiE.
* Coproporphyrin III <=> Fe-coproporphyrin III. Fe-coproporphyrin III + 2 H+ <=> Coproporphyrin III + Fe2+ (R11329, EC 4.99.1.9). Catalysed by protoporphyrin/coproporphyrin ferrochelatase: BEN71_16945.
* L-Leucine <=> 4-Methyl-2-oxopentanoate. L-Leucine + 2-Oxoglutarate <=> 4-Methyl-2-oxopentanoate + L-Glutamate (R01090, EC 2.6.1.42). Catalysed by branched-chain amino acid aminotransferase: BEN71_03860.
* 3-Methylbutanoyl-CoA <=> 3-Methylcrotonyl-CoA. 3-Methylbutanoyl-CoA + FAD <=> 3-Methylcrotonyl-CoA + FADH2 (R04095, EC 1.3.8.7). Catalysed by acyl-CoA dehydrogenase: BEN71_09680, BEN71_10005, BEN71_15720, BEN71_15725.
* D-Mannose 6-phosphate <=> D-Mannose 1-phosphate (R01818, EC 5.4.2.8). Catalysed by phosphomannomutase: BEN71_18390; phosphomannomutase / phosphoglucomutase: BEN71_14565.
* Oxaloacetate <=> L-Aspartate. L-Aspartate + 2-Oxoglutarate <=> Oxaloacetate + L-Glutamate (R00355, EC 2.6.1.1). Catalysed by aspartate aminotransferase: BEN71_12575.
* Pyruvate <=> L-Alanine. L-Alanine + 2-Oxoglutarate <=> Pyruvate + L-Glutamate (R00258, EC 2.6.1.2). Catalysed by alanine-synthesizing transaminase: BEN71_11995.
* Anthraniloyl-CoA <=> 2-Methylquinolin-4-ol. Anthraniloyl-CoA + 2 Malonyl-CoA <=> 2-Methylquinolin-4-ol + 3 CO2 + 3 CoA (R12049, EC 2.3.1.-). Catalysed by acyl carrier protein: BEN71_04285.
* Indoleglycerol phosphate <=> Indole. Indoleglycerol phosphate <=> Indole + D-Glyceraldehyde 3-phosphate (R02340, EC 4.2.1.20). Catalysed by tryptophan synthase alpha chain: BEN71_15370; tryptophan synthase beta chain: trpB.
* L-2-Amino-6-oxoheptanedioate <=> meso-2,6-Diaminoheptanedioate. meso-2,6-Diaminoheptanedioate + NADP+ + H2O <=> L-2-Amino-6-oxoheptanedioate + Ammonia + NADPH + H+ (R02755, EC 1.4.1.16). Catalysed by diaminopimelate dehydrogenase: BEN71_15855.
* Acetate <=> Acetyl-CoA. ATP + Acetate + CoA <=> AMP + Diphosphate + Acetyl-CoA (R00235, EC 6.2.1.1). Catalysed by acetyl-CoA synthetase: BEN71_12150, acs (BEN71_18165).
* 5,10-Methylenetetrahydrofolate <=> 5-Methyltetrahydrofolate. 5-Methyltetrahydrofolate + NAD+ <=> 5,10-Methylenetetrahydrofolate + NADH + H+ (R07168, EC 1.5.1.54). Catalysed by methylenetetrahydrofolate reductase (NADH): metF (BEN71_06135).
* Thiamin monophosphate <=> Thiamine. Thiamin monophosphate + H2O <=> Thiamine + Orthophosphate (R02135, EC 3.1.3.1, 3.1.3.100). Catalysed by alkaline phosphatase: BEN71_05905, BEN71_05910; ribosome biogenesis GTPase / thiamine phosphate phosphatase: rsgA (BEN71_16230).
* L-Threonine <=> 2-Oxobutanoate. L-Threonine <=> 2-Oxobutanoate + Ammonia (R00996, EC 4.3.1.19). Catalysed by threonine dehydratase: ilvA (BEN71_11405).
* S-Adenosyl-L-homocysteine <=> S-Ribosyl-L-homocysteine. S-Adenosyl-L-homocysteine + H2O <=> S-Ribosyl-L-homocysteine + Adenine (R00194, EC 3.2.2.9). Catalysed by adenosylhomocysteine nucleosidase: BEN71_18695.
* 7,8-Dihydroneopterin 3'-triphosphate <=> 6-Pyruvoyltetrahydropterin. 7,8-Dihydroneopterin 3'-triphosphate <=> 6-Pyruvoyltetrahydropterin + Triphosphate (R04286, EC 4.2.3.12). Catalysed by 6-pyruvoyltetrahydropterin/6-carboxytetrahydropterin synthase: BEN71_11515.
* Ammonia <=> L-Glutamine. ATP + L-Glutamate + Ammonia <=> ADP + Orthophosphate + L-Glutamine (R00253, EC 6.3.1.2). Catalysed by glutamine synthetase: glnA (BEN71_07750).
* (2R)-3-Sulfolactate <=> 3-Sulfopyruvate. (2R)-3-Sulfolactate + NAD+ <=> 3-Sulfopyruvate + NADH + H+ (R07136, EC 1.1.1.37). Catalysed by malate dehydrogenase: BEN71_03230.
* L-Aspartate 4-semialdehyde <=> L-2,4-Diaminobutanoate. L-Glutamate + L-Aspartate 4-semialdehyde <=> 2-Oxoglutarate + L-2,4-Diaminobutanoate (R06977, EC 2.6.1.76). Catalysed by diaminobutyrate-2-oxoglutarate transaminase: BEN71_12740.
* 4-Fumarylacetoacetate <=> Acetoacetate + Fumarate. Acetoacetate + Fumarate <=> 4-Fumarylacetoacetate + H2O (R01364, EC 3.7.1.2). Catalysed by fumarylacetoacetase: fahA (BEN71_06350).
* N-Acylsphingosine <=> Sphingosine. N-Acylsphingosine + H2O <=> Fatty acid + Sphingosine (R01494, EC 3.5.1.23). Catalysed by neutral ceramidase: BEN71_03975.
* 5-Carboxymethyl-2-hydroxymuconate <=> 5-Carboxy-2-oxohept-3-enedioate (R04379, EC 5.3.3.10). Catalysed by 5-carboxymethyl-2-hydroxymuconate isomerase: BEN71_08975.
* 1-Dephospho-KDO2-lipid A <=> 1-PEtN-KDO2-lipid A. Phosphatidylethanolamine + 1-Dephospho-KDO2-lipid A <=> Diacylglycerol + 1-PEtN-KDO2-lipid A (R12202, EC 2.7.8.43). Catalysed by lipid A ethanolaminephosphotransferase: BEN71_05090.
* Uracil <=> (Z)-3-Ureidoacrylate peracid. Uracil + Reduced FMN + Oxygen <=> (Z)-3-Ureidoacrylate peracid + FMN (R09936, EC 1.14.99.46). Catalysed by flavin reductase: BEN71_09860.
* L-Serine <=> Pyruvate. L-Serine <=> Pyruvate + Ammonia (R00220, EC 4.3.1.19). Catalysed by threonine dehydratase: ilvA.
* 8-Amino-7-(carboxyamino)nonanoate <=> Dethiobiotin. 8-Amino-7-(carboxyamino)nonanoate + ATP <=> Dethiobiotin + ADP + Orthophosphate (R12934, EC 6.3.3.3). Catalysed by dethiobiotin synthetase: bioD.
* Rhamnosyl-N-acetyl-glucosaminyl-decaprenyl diphosphate + UDP-alpha-D-galactofuranose <=> Glycolipid 3. UDP-alpha-D-galactofuranose + Rhamnosyl-N-acetyl-glucosaminyl-decaprenyl diphosphate <=> UDP + Glycolipid 3 (R12078, EC 2.4.1.287). Catalysed by rhamnopyranosyl-N-acetylglucosaminyl-diphospho-decaprenol beta-1,3/1,4-galactofuranosyltransferase: BEN71_02250.
* Glycolipid 3 <=> Glycolipid 4. UDP-alpha-D-galactofuranose + Glycolipid 3 <=> UDP + Glycolipid 4 (R12079, EC 2.4.1.287). Catalysed by rhamnopyranosyl-N-acetylglucosaminyl-diphospho-decaprenol beta-1,3/1,4-galactofuranosyltransferase: BEN71_02250.
* 1D-myo-Inositol 3-phosphate <=> myo-Inositol. 1D-myo-Inositol 3-phosphate + H2O <=> myo-Inositol + Orthophosphate (R01187, EC 3.1.3.25). Catalysed by myo-inositol-1(or 4)-monophosphatase: BEN71_16790.
* (S)-Malate <=> Pyruvate + CO2. (S)-Malate + NADP+ <=> Pyruvate + CO2 + NADPH + H+ (R00216, EC 1.1.1.40). Catalysed by malate dehydrogenase (oxaloacetate-decarboxylating)(NADP+): BEN71_06120.
* Dihydrolipoylprotein <=> Lipoylprotein. Dihydrolipoylprotein + NAD+ <=> Lipoylprotein + NADH + H+ (R03815, EC 1.8.1.4). Catalysed by dihydrolipoyl dehydrogenase: BEN71_03300, lpdA.
* sn-Glycerol 3-phosphate <=> 1-Acyl-sn-glycerol 3-phosphate. sn-Glycerol 3-phosphate + Acyl-CoA <=> 1-Acyl-sn-glycerol 3-phosphate + CoA (R00851, EC 2.3.1.15). Catalysed by glycerol-3-phosphate O-acyltransferase: plsB (BEN71_10675), plsB (BEN71_16705).
* 1,2-Diacyl-sn-glycerol <=> Triacylglycerol. Triacylglycerol + CoA <=> 1,2-Diacyl-sn-glycerol + Acyl-CoA (R02251, EC 2.3.1.20). Catalysed by wax synthase / diacylglycerol O-acyltransferase: BEN71_05165.
* (S)-1-Pyrroline-5-carboxylate <=> L-Proline. L-Proline + NAD+ <=> (S)-1-Pyrroline-5-carboxylate + NADH + H+ (R01248, EC 1.5.1.2). Catalysed by pyrroline-5-carboxylate reductase: BEN71_04115.
* L-Arogenate <=> L-Phenylalanine. L-Arogenate <=> L-Phenylalanine + H2O + CO2 (R00691, EC 4.2.1.51). Catalysed by chorismate mutase / prephenate dehydratase: BEN71_07485.
* D-Glucose 1-phosphate <=> D-Glucose 6-phosphate (R08639, EC 5.4.2.2). Catalysed by phosphomannomutase / phosphoglucomutase: BEN71_14565.
* UDP-N-acetyl-alpha-D-glucosamine <=> UDP-N-acetyl-D-mannosamine (R00420, EC 5.1.3.14). Catalysed by UDP-N-acetylglucosamine 2-epimerase (non-hydrolysing): BEN71_02265.
* Hexadecanoic acid <=> Palmitoyl-CoA. ATP + Hexadecanoic acid + CoA <=> AMP + Palmitoyl-CoA + Diphosphate (R01280, EC 6.2.1.3). Catalysed by long-chain-fatty-acid---CoA ligase: BEN71_12795, BEN71_17670.
* Ubiquinone + NADH + H+ => Ubiquinol + NAD+. Ubiquinone + NADH + H+ + 4 H+ <=> Ubiquinol + NAD+ + 4 H+ (R11945, EC 7.1.1.2). Catalysed by NADH-quinone oxidoreductase subunit A: BEN71_04430; NADH-quinone oxidoreductase subunit B: BEN71_04435; NADH-quinone oxidoreductase subunit E: nuoE (BEN71_04445); NADH-quinone oxidoreductase subunit F: nuoF (BEN71_04450); NADH-quinone oxidoreductase subunit G: nuoG (BEN71_04455); NADH-quinone oxidoreductase subunit H: nuoH (BEN71_04460); NADH-quinone oxidoreductase subunit I: nuoI (BEN71_04465); NADH-quinone oxidoreductase subunit J: BEN71_04470; NADH-quinone oxidoreductase subunit K: nuoK (BEN71_04475); NADH-quinone oxidoreductase subunit L: BEN71_04480; NADH-quinone oxidoreductase subunit M: BEN71_04485; NADH-quinone oxidoreductase subunit N: nuoN (BEN71_04490); NADH-quinone oxidoreductase subunit C/D: BEN71_04440.
* D-Ribose 5-phosphate <=> 5-Phospho-alpha-D-ribose 1-diphosphate. ATP + D-Ribose 5-phosphate <=> AMP + 5-Phospho-alpha-D-ribose 1-diphosphate (R01049, EC 2.7.6.1). Catalysed by ribose-phosphate pyrophosphokinase: BEN71_05250, BEN71_14450.
* 2-Oxoadipate <=> Glutaryl-CoA. 2-Oxoadipate + CoA + NAD+ <=> Glutaryl-CoA + CO2 + NADH + H+ (R01933, EC 1.2.1.-). Catalysed by dihydrolipoyl dehydrogenase: BEN71_03300, lpdA; 2-oxoglutarate dehydrogenase E2 component (dihydrolipoamide succinyltransferase): BEN71_13635.
* Cadaverine <=> N-Hydroxycadaverine. Cadaverine + FADH2 + Oxygen <=> N-Hydroxycadaverine + FAD + H2O (R13598, EC 1.14.13.-). Catalysed by putrescine/cadaverine/1,3-diaminopropane N-hydroxylase: BEN71_10155.
* Malonyl-[acyl-carrier protein] + Hexadecanoyl-[acp] <=> 3-Oxostearoyl-[acp]. Hexadecanoyl-[acp] + Malonyl-[acyl-carrier protein] <=> 3-Oxostearoyl-[acp] + Acyl-carrier protein + CO2 (R07762, EC 2.3.1.41). Catalysed by 3-oxoacyl-[acyl-carrier-protein] synthase I: BEN71_04885.
* 3-Oxostearoyl-[acp] <=> (3R)-3-Hydroxyoctadecanoyl-[acyl-carrier protein]. 3-Oxostearoyl-[acp] + NADPH + H+ <=> (3R)-3-Hydroxyoctadecanoyl-[acyl-carrier protein] + NADP+ (R07763, EC 1.1.1.100). Catalysed by 3-oxoacyl-[acyl-carrier protein] reductase: fabG, BEN71_10565, BEN71_11880, BEN71_13615.
* (3R)-3-Hydroxyoctadecanoyl-[acyl-carrier protein] <=> (2E)-Octadecenoyl-[acp]. (3R)-3-Hydroxyoctadecanoyl-[acyl-carrier protein] <=> (2E)-Octadecenoyl-[acp] + H2O (R07764, EC 2.3.1.-, 4.2.1.-). Catalysed by 3-hydroxyacyl-[acyl-carrier-protein] dehydratase: fabZ.
* (2E)-Octadecenoyl-[acp] <=> Octadecanoyl-[acyl-carrier protein]. (2E)-Octadecenoyl-[acp] + NADH + H+ <=> Octadecanoyl-[acyl-carrier protein] + NAD+ (R07765, EC 1.3.1.9). Catalysed by enoyl-[acyl-carrier protein] reductase I: BEN71_00110, BEN71_16215.
* Retinol <=> Retinal. Retinol + NAD+ <=> Retinal + NADH + H+ (R02124, EC 1.1.1.1). Catalysed by S-(hydroxymethyl)glutathione dehydrogenase / alcohol dehydrogenase: BEN71_09750.
* CoA <=> Acyl-carrier protein. CoA + Apo-[acyl-carrier protein] <=> Adenosine 3',5'-bisphosphate + Acyl-carrier protein (R01625, EC 2.7.8.-). Catalysed by 4'-phosphopantetheinyl transferase: BEN71_16055.
* Pantetheine 4'-phosphate <=> Dephospho-CoA. Dephospho-CoA + H2O <=> Pantetheine 4'-phosphate + AMP (R03036, EC 3.6.1.9). Catalysed by nucleoside triphosphate diphosphatase: BEN71_15990.
* Acetoacetyl-CoA <=> Acetoacetate. Succinyl-CoA + Acetoacetate <=> Succinate + Acetoacetyl-CoA (R00410, EC 2.8.3.5). Catalysed by 3-oxoacid CoA-transferase subunit A: BEN71_06300, BEN71_13075; 3-oxoacid CoA-transferase subunit B: BEN71_06295, BEN71_13080.
* Acetoacetyl-CoA <=> (S)-3-Hydroxybutanoyl-CoA. (S)-3-Hydroxybutanoyl-CoA + NADP+ <=> Acetoacetyl-CoA + NADPH + H+ (R01976, EC 1.1.1.157). Catalysed by 3-hydroxybutyryl-CoA dehydrogenase: BEN71_13030.
* (S)-3-Hydroxybutanoyl-CoA <=> (R)-3-Hydroxybutanoyl-CoA (R03276, EC 5.1.2.3). Catalysed by 3-hydroxyacyl-CoA dehydrogenase / enoyl-CoA hydratase / 3-hydroxybutyryl-CoA epimerase: BEN71_15395; 3-hydroxyacyl-CoA dehydrogenase / enoyl-CoA hydratase / 3-hydroxybutyryl-CoA epimerase / enoyl-CoA isomerase: fadB.
* Propanoyl-CoA <=> Propanoyl phosphate. Propanoyl-CoA + Orthophosphate <=> Propanoyl phosphate + CoA (R00921, EC 2.3.1.8). Catalysed by phosphate acetyltransferase: BEN71_03515.
* Propanoyl-CoA <=> 2-Methylacetoacetyl-CoA. Propanoyl-CoA + Acetyl-CoA <=> CoA + 2-Methylacetoacetyl-CoA (R00927, EC 2.3.1.16). Catalysed by acetyl-CoA acyltransferase: fadA, fadI.
* Fumarate <=> L-Aspartate. L-Aspartate <=> Fumarate + Ammonia (R00490, EC 4.3.1.1). Catalysed by aspartate ammonia-lyase: aspA (BEN71_10875).
* L-Glutamate <=> L-Glutamine. L-Glutamine + H2O <=> L-Glutamate + Ammonia (R00256, EC 3.5.1.38, 6.3.5.5). Catalysed by carbamoyl-phosphate synthase large subunit: BEN71_13780; carbamoyl-phosphate synthase small subunit: BEN71_13775; glutamin-(asparagin-)ase: BEN71_12000.
* L-Glutamate <=> D-Glutamate (R00260, EC 5.1.1.3). Catalysed by glutamate racemase: murI (BEN71_16955).
* 2-Oxoglutarate <=> L-Glutamate. 2 L-Glutamate + NADP+ <=> L-Glutamine + 2-Oxoglutarate + NADPH + H+ (R00114, EC 1.4.1.13). Catalysed by glutamate synthase (NADPH) large chain: BEN71_17220; glutamate synthase (NADPH) small chain: BEN71_17215.
* L-Glutamate <=> (S)-1-Pyrroline-5-carboxylate. (S)-1-Pyrroline-5-carboxylate + NAD+ + 2 H2O <=> L-Glutamate + NADH + H+ (R00707, EC 1.2.1.88). Catalysed by RHH-type transcriptional regulator, proline utilization regulon repressor / proline dehydrogenase / delta 1-pyrroline-5-carboxylate dehydrogenase: BEN71_10890.
* Glyoxylate <=> Glycolate. Glycolate + NADP+ <=> Glyoxylate + NADPH + H+ (R00465, EC 1.1.1.79). Catalysed by glyoxylate/hydroxypyruvate/2-ketogluconate reductase: BEN71_12040.
* (4R)-4-Hydroxy-2-oxoglutarate <=> L-erythro-4-Hydroxyglutamate. L-erythro-4-Hydroxyglutamate + 2-Oxoglutarate <=> (4R)-4-Hydroxy-2-oxoglutarate + L-Glutamate (R05052, EC 2.6.1.1). Catalysed by aspartate aminotransferase: BEN71_12575.
* L-erythro-4-Hydroxyglutamate <=> L-1-Pyrroline-3-hydroxy-5-carboxylate. L-1-Pyrroline-3-hydroxy-5-carboxylate + NAD+ + 2 H2O <=> L-erythro-4-Hydroxyglutamate + NADH + H+ (R04444, EC 1.2.1.88). Catalysed by RHH-type transcriptional regulator, proline utilization regulon repressor / proline dehydrogenase / delta 1-pyrroline-5-carboxylate dehydrogenase: BEN71_10890.
* L-erythro-4-Hydroxyglutamate <=> L-1-Pyrroline-3-hydroxy-5-carboxylate. L-1-Pyrroline-3-hydroxy-5-carboxylate + NADP+ + 2 H2O <=> L-erythro-4-Hydroxyglutamate + NADPH + H+ (R04445, EC 1.2.1.88). Catalysed by RHH-type transcriptional regulator, proline utilization regulon repressor / proline dehydrogenase / delta 1-pyrroline-5-carboxylate dehydrogenase: BEN71_10890.
* L-erythro-4-Hydroxyglutamate <=> L-4-Hydroxyglutamate semialdehyde. L-erythro-4-Hydroxyglutamate + NADH + H+ <=> L-4-Hydroxyglutamate semialdehyde + NAD+ + H2O (R05051, EC 1.2.1.88). Catalysed by RHH-type transcriptional regulator, proline utilization regulon repressor / proline dehydrogenase / delta 1-pyrroline-5-carboxylate dehydrogenase: BEN71_10890.
* Hydroxypyruvate <=> 2-Hydroxy-3-oxopropanoate (R01394, EC 5.3.1.22). Catalysed by hydroxypyruvate isomerase: BEN71_16040.
* Pyruvate <=> (S)-Lactate. (S)-Lactate + 2 Ferricytochrome c <=> Pyruvate + 2 Ferrocytochrome c + 2 H+ (R00196, EC 1.1.2.3). Catalysed by L-lactate dehydrogenase (cytochrome): BEN71_06260, BEN71_09110.
* Acetate <=> Acetyl adenylate. ATP + Acetate <=> Diphosphate + Acetyl adenylate (R00316, EC 6.2.1.1). Catalysed by acetyl-CoA synthetase: BEN71_12150, acs.
* Acetyl adenylate <=> Acetyl-CoA. Acetyl adenylate + CoA <=> AMP + Acetyl-CoA (R00236, EC 6.2.1.1). Catalysed by acetyl-CoA synthetase: BEN71_12150, acs.
* Acetaldehyde <=> Acetate. Acetaldehyde + NADP+ + H2O <=> Acetate + NADPH + H+ (R00711, EC 1.2.1.-). Catalysed by aldehyde dehydrogenase: BEN71_11910.
* Acetaldehyde <=> Phosphonoacetaldehyde. Phosphonoacetaldehyde + H2O <=> Acetaldehyde + Orthophosphate (R00747, EC 3.11.1.1). Catalysed by phosphonoacetaldehyde hydrolase: BEN71_05525.
* Pyruvate <=> Acetyl-CoA. Pyruvate + CoA + NAD+ <=> Acetyl-CoA + CO2 + NADH + H+ (R00209, EC 1.2.1.104). Catalysed by pyruvate dehydrogenase E1 component: aceE (BEN71_01390); dihydrolipoyl dehydrogenase: BEN71_03300, lpdA; pyruvate dehydrogenase E2 component (dihydrolipoyllysine-residue acetyltransferase): BEN71_01395, BEN71_13155.
* Pyruvate <=> (R)-Lactate. (R)-Lactate + NAD+ <=> Pyruvate + NADH + H+ (R00704, EC 1.1.1.28). Catalysed by D-lactate dehydrogenase (quinone): BEN71_06265.
* Pyruvate <=> L-Cysteine. L-Cysteine + H2O <=> Hydrogen sulfide + Pyruvate + Ammonia (R00782, EC 4.4.1.13). Catalysed by cysteine-S-conjugate beta-lyase: BEN71_16660.
* L-Cystine <=> Thiocysteine. L-Cystine + H2O <=> Pyruvate + Ammonia + Thiocysteine (R02408, EC 4.4.1.13). Catalysed by cysteine-S-conjugate beta-lyase: BEN71_16660.
* L-Cysteate <=> 3-Sulfopyruvate. L-Cysteate + 2-Oxoglutarate <=> 3-Sulfopyruvate + L-Glutamate (R02433, EC 2.6.1.1). Catalysed by aspartate aminotransferase: BEN71_12575.
* L-Cysteate <=> Pyruvate. L-Cysteate + H2O <=> Pyruvate + HSO3- + Ammonia (R07634, EC 4.4.1.25). Catalysed by L-cysteate sulfo-lyase: BEN71_14650.
* D-Alanine <=> D-Alanyl-D-alanine. ATP + 2 D-Alanine <=> ADP + Orthophosphate + D-Alanyl-D-alanine (R01150, EC 6.3.2.4). Catalysed by D-alanine-D-alanine ligase: BEN71_01355.
* Pyruvate <=> Mercaptopyruvate. Mercaptopyruvate + Thioredoxin <=> Hydrogen sulfide + Pyruvate + Thioredoxin disulfide (R03105, EC 2.8.1.2). Catalysed by thiosulfate/3-mercaptopyruvate sulfurtransferase: BEN71_01135.
* 3-Sulfinylpyruvate <=> 3-Sulfino-L-alanine. 3-Sulfino-L-alanine + 2-Oxoglutarate <=> 3-Sulfinylpyruvate + L-Glutamate (R02619, EC 2.6.1.1). Catalysed by aspartate aminotransferase: BEN71_12575.
* L-Cysteine + [Enzyme]-cysteine <=> [Enzyme]-S-sulfanylcysteine. [Enzyme]-cysteine + L-Cysteine <=> [Enzyme]-S-sulfanylcysteine + L-Alanine (R07460, EC 2.8.1.7). Catalysed by cysteine desulfurase: BEN71_09510.
